Gut microbiome atlas model msp_0821: Sulfur metabolism
Organism: [Firmicutes] bacterium CAG:313 (metagenomic species pangenome msp_0821)
4 reactions.
The model file names no subsystems; reactions are grouped by the subsystem or pathway that their identifiers have in BiGG, VMH, KEGG or MetaCyc, so a group may be only a fragment of its pathway.

1. 3'-Phospho-5'-adenylyl sulfate 3'(2')-phosphohydrolase (rxn00360), EC 3.1.3.7
   H2O + 3-phosphoadenylylsulfate -> Phosphate + H+ + APS  (cytosol)

2. Sulfur:oxygen oxidoreductase (rxn00565), EC 1.13.11.18
   H2O + O2 + S -> H+ + Sulfite  (cytosol)

3. hydrogen-sulfide:NADP+ oxidoreductase (rxn00623), EC 1.8.1.2, 1.8.2.2
   3 NADPH + 4 H+ + Sulfite -> 3 H2O + 3 NADP + H2S  (cytosol)

4. adenosine 3',5'-bisphosphate,sulfite:oxidized-thioredoxin oxidoreductase (rxn05239), EC 1.8.4.8
   3-phosphoadenylylsulfate + trdrd -> Adenosine 3-5-bisphosphate + Sulfite + trdox  (cytosol)